A KEGG organism pathway
Organism: Corynebacterium glutamicum MB001 (Prokaryotes > Bacteria > Actinomycetota > Corynebacterium)
Projected from a reference pathway through KEGG orthologs, so not all of it need apply to this organism.

## Reactions
3-Oxopropanoate => Acetyl-CoA. 3-Oxopropanoate + CoA + NAD+ <=> Acetyl-CoA + CO2 + NADH + H+ (R00705, EC 1.2.1.18, 1.2.1.27). Catalysed by malonate-semialdehyde dehydrogenase (acetylating) / methylmalonate-semialdehyde dehydrogenase: iolA (cgp_0199).
3-Oxopropanoate => Acetyl-CoA. 3-Oxopropanoate + CoA + NADP+ <=> Acetyl-CoA + CO2 + NADPH + H+ (R00706, EC 1.2.1.18). Catalysed by malonate-semialdehyde dehydrogenase (acetylating) / methylmalonate-semialdehyde dehydrogenase: iolA.
beta-Alanine <=> 3-Oxopropanoate. beta-Alanine + 2-Oxoglutarate <=> 3-Oxopropanoate + L-Glutamate (R00908, EC 2.6.1.19, 2.6.1.55). Catalysed by 4-aminobutyrate aminotransferase / (S)-3-amino-2-methylpropionate transaminase / 5-aminovalerate transaminase: gabT (cgp_0566); taurine---2-oxoglutarate transaminase: cgp_2680.
beta-Alanine => Pantothenate. ATP + (R)-Pantoate + beta-Alanine <=> AMP + Diphosphate + Pantothenate (R02473, EC 6.3.2.1). Catalysed by pantoate--beta-alanine ligase: panC (cgp_0148), cgp_2975.
L-Aspartate => beta-Alanine. L-Aspartate <=> beta-Alanine + CO2 (R00489, EC 4.1.1.11). Catalysed by aspartate 1-decarboxylase: panD (cgp_0172).
3-Aminopropanal => beta-Alanine. 3-Aminopropanal + NAD+ + H2O <=> beta-Alanine + NADH + H+ (R00904, EC 1.2.1.3). Catalysed by aldehyde dehydrogenase (NAD+): betB (cgp_0637), cgp_2953.
4-Aminobutyraldehyde => 4-Aminobutanoate. 4-Aminobutyraldehyde + NAD+ + H2O <=> 4-Aminobutanoate + NADH + H+ (R02549, EC 1.2.1.3). Catalysed by aldehyde dehydrogenase (NAD+): betB, cgp_2953.

This pathway is beta-Alanine metabolism - Corynebacterium glutamicum MB001.
KEGG pathway cgm00410
Class: Metabolism > Metabolism of other amino acids
